Arginine biosynthesis - Clostridium botulinum B Eklund 17B (NRP)
KEGG pathway cbk00220
Organism: Clostridium botulinum B Eklund 17B (NRP) (Prokaryotes > Bacteria > Clostridia > Clostridium)
The steps and any description are KEGG's general ones. This genome's genes are matched to them by orthology.
Class: Metabolism > Amino acid metabolism

[Ornithine biosynthesis, glutamate => ornithine (module M00028, complete in this genome)]
Step 1: L-Glutamate => N-Acetyl-L-glutamate. Acetyl-CoA + L-Glutamate <=> CoA + N-Acetyl-L-glutamate (R00259, EC 2.3.1.1). Catalysed by glutamate N-acetyltransferase / amino-acid N-acetyltransferase: argJ (CLL_A3117).
Step 2: N-Acetyl-L-glutamate => N-Acetyl-L-glutamate 5-phosphate. ATP + N-Acetyl-L-glutamate <=> ADP + N-Acetyl-L-glutamate 5-phosphate (R02649, EC 2.7.2.8). Catalysed by acetylglutamate kinase: argB (CLL_A3118).
Step 3: N-Acetyl-L-glutamate 5-phosphate => N-Acetyl-L-glutamate 5-semialdehyde. N-Acetyl-L-glutamate 5-semialdehyde + Orthophosphate + NADP+ <=> N-Acetyl-L-glutamate 5-phosphate + NADPH + H+ (R03443, EC 1.2.1.38). Catalysed by N-acetyl-gamma-glutamyl-phosphate reductase: argC (CLL_A3116).
Step 4: N-Acetyl-L-glutamate 5-semialdehyde => N-Acetylornithine. N-Acetylornithine + 2-Oxoglutarate <=> N-Acetyl-L-glutamate 5-semialdehyde + L-Glutamate (R02283, EC 2.6.1.11). Catalysed by acetylornithine/N-succinyldiaminopimelate aminotransferase: CLL_A3119.
Step 5: N-Acetylornithine <=> L-Ornithine. N-Acetylornithine + L-Glutamate <=> L-Ornithine + N-Acetyl-L-glutamate (R02282, EC 2.3.1.35). Catalysed by glutamate N-acetyltransferase / amino-acid N-acetyltransferase: argJ.

[Arginine biosynthesis, ornithine => arginine (module M00844, complete in this genome)]
Step 1: Carbamoyl phosphate + L-Ornithine => L-Citrulline. Carbamoyl phosphate + L-Ornithine <=> Orthophosphate + L-Citrulline (R01398, EC 2.1.3.3). Catalysed by ornithine carbamoyltransferase: argF (CLL_A3120).
Step 2: L-Citrulline + L-Aspartate => N-(L-Arginino)succinate. ATP + L-Citrulline + L-Aspartate <=> AMP + Diphosphate + N-(L-Arginino)succinate (R01954, EC 6.3.4.5). Catalysed by argininosuccinate synthase: argG (CLL_A3114).
Step 3: N-(L-Arginino)succinate => L-Arginine + Fumarate. N-(L-Arginino)succinate <=> Fumarate + L-Arginine (R01086, EC 4.3.2.1). Catalysed by argininosuccinate lyase: argH (CLL_A3115).

[Ornithine-ammonia cycle (module M00978, partly present)]
Step 1: Ammonia => L-Glutamine. ATP + L-Glutamate + Ammonia <=> ADP + Orthophosphate + L-Glutamine (R00253, EC 6.3.1.2). Catalysed by glutamine synthetase: CLL_A0073.
Step 2: L-Glutamine => Carbamoyl phosphate. 2 ATP + L-Glutamine + HCO3- + H2O <=> 2 ADP + Orthophosphate + L-Glutamate + Carbamoyl phosphate (R00575, EC 6.3.5.5). Catalysed by carbamoyl-phosphate synthase large subunit: CLL_A0824, carB (CLL_A0071); carbamoyl-phosphate synthase small subunit: carA (CLL_A0070).
Step 3: Carbamoyl phosphate => L-Citrulline. Reaction R01398 (argF), as in step 1 of module M00844.
Step 4: L-Citrulline => N-(L-Arginino)succinate. Reaction R01954 (argG), as in step 2 of module M00844.
Step 5: N-(L-Arginino)succinate => L-Arginine. Reaction R01086 (argH), as in step 3 of module M00844.
Step 6: L-Arginine => CO2 + Ammonia. Reaction R13308. No gene is listed for this step.

[Further reactions]
Ammonia <=> Carbamoyl phosphate. ATP + Ammonia + HCO3- <=> ADP + Carbamoyl phosphate + H2O (R00150, EC 2.7.2.2). Catalysed by carbamate kinase: arcC (CLL_A0624).
L-Glutamate <=> Ammonia. L-Glutamate + NADP+ + H2O <=> 2-Oxoglutarate + Ammonia + NADPH + H+ (R00248, EC 1.4.1.4). Catalysed by glutamate dehydrogenase (NADP+): gluD (CLL_A0779).
L-Glutamine => Ammonia. L-Glutamine + H2O <=> L-Glutamate + Ammonia (R00256, EC 6.3.5.5). Catalysed by carbamoyl-phosphate synthase large subunit: CLL_A0824, carB; carbamoyl-phosphate synthase small subunit: carA.
2-Oxoglutarate => L-Glutamate. L-Aspartate + 2-Oxoglutarate <=> Oxaloacetate + L-Glutamate (R00355, EC 2.6.1.1). Catalysed by aspartate aminotransferase: aspB (CLL_A0792); aspartate aminotransferase: CLL_A3292.

[Modules complete in this genome]
Ornithine biosynthesis, glutamate => ornithine (M00028)
Arginine biosynthesis, ornithine => arginine (M00844)
